Starch and sucrose metabolism in Alistipes nov ERR2221210
Subsystem of AGORA2 Alistipes nov ERR2221210, a genome-scale metabolic model of Alistipes nov ERR2221210, version 2.01. It holds 10 reactions and 5 genes.

- Maltose + maltotriose => D-glucose + Maltotetraose in the cytosol. Amylomaltase (maltotriose) (EC 2.4.1.25), encoded by ERR2221210.contigs.RAST.CDS.1574.
- H2O + alpha-Methyl-D-glucoside <=> D-glucose + methanol in the cytosol. beta-glucosidase (methyl-alpha-D-glucoside) (EC 3.2.1.21), encoded by ERR2221210.contigs.RAST.CDS.1326.
- H2O + beta-Methylglucoside <=> D-glucose + methanol in the cytosol. beta-glucosidase (EC 3.2.1.21), encoded by ERR2221210.contigs.RAST.CDS.1326.
- Maltose + Maltotetraose => D-glucose + maltopentaose in the cytosol. Amylomaltase (maltotetraose) (EC 2.4.1.25), encoded by ERR2221210.contigs.RAST.CDS.1574.
- Maltose + maltopentaose => D-glucose + Maltohexaose in the cytosol. Amylomaltase (maltopentaose) (EC 2.4.1.25), encoded by ERR2221210.contigs.RAST.CDS.1574.
- Maltose + Maltohexaose => D-glucose + maltoheptaose in the cytosol. Amylomaltase (maltohexaose) (EC 2.4.1.25), encoded by ERR2221210.contigs.RAST.CDS.1574.
- cellobiose + H2O => 2 D-glucose in the cytosol. 1,4-beta-D-Glucan glucohydrolase (EC 3.2.1.21), encoded by ERR2221210.contigs.RAST.CDS.1326.
- Glycogen + phosphate => D-Glucose 1-phosphate in the cytosol. glycogen phosphorylase, encoded by ERR2221210.contigs.RAST.CDS.371.
- Acetyl-CoA + Maltose <=> Acetyl-maltose + CoA in the cytosol. maltose O-acetyltransferase (EC 2.3.1.79), encoded by ERR2221210.contigs.RAST.CDS.1946.
- H2O + Trehalose => 2 D-glucose in the cytosol. Alpha, Alpha-Trehalase (EC 3.2.1.28), encoded by ERR2221210.contigs.RAST.CDS.337.